Cacetobut_824Reg_glyc (ErlonMendes/Engenharia-Quimica-MATLAB): genome-scale metabolic model of Clostridium acetobutylicum ATCC 824
File Cacetobut_824Reg_glyc.mat in the GitHub repository ErlonMendes/Engenharia-Quimica-MATLAB.

The model has 747 reactions, 752 metabolites and 711 genes. Metabolites by compartment: cytosol 680, extracellular space 72.

Subsystems (reactions, genes):
- Fatty acid and phospholipid metabolism: 130, 49
- Amino acid biosynthesis: 92, 95
- Purines, pyrimidines, nucleosides, and nucleotides: 79, 60
- Transport: 78, 117
- Biosynthesis of cofactors, prosthetic groups, and carriers: 71, 74
- Exchange: 42, 0
- Glycolysis/Gluconeogenesis: 27, 34
- Biosynthesis and degradation of surface polysaccharides and lipopolysaccharides: 27, 20
- Protein synthesis: 22, 34
- Central intermediary metabolism: 21, 21
- Sugars metabolism: 19, 31
- Biosynthesis and degradation of polysaccharides: 18, 40
- Biosynthesis and degradation of murein sacculus and peptidoglycan: 17, 16
- Energy metabolism: 15, 24
- Reactions with no subsystem: 14, 11
- Coenzymes and prosthetic groups: 12, 3
- Amino acids and amines metabolism: 10, 13
- TCA cycle: 9, 13
- Cellular processes: 7, 13
- Pentose phosphate pathway: 6, 9
- Sulfur metabolism: 5, 4
- Anaerobic: 5, 5
- General: 5, 6
- Enzymes of unknown specificity: 3, 3
- Nitrogen metabolism: 3, 2
- ATP-proton motive force interconversion: 2, 14
- Entner-Doudoroff: 2, 2
- Unclassified: 2, 2
- Regulatory functions: 1, 2
- Protein modification and repair: 1, 1
- transport: 1, 2
- Maintenance: 1, 0

Biomass reaction BIOMASS: 40 ATP + 40 H2O + 0.5284 Protein + 0.026 DNA + 0.0655 RNA + 0.076 PLIPID + Cell wall + 0.0494 TRACE => 40 ADP + 40 H+ + 40 Phosphate + BIOMASS